Inorganic Ion Transport and Metabolism in Mycobacterium marinum E11
Subsystem of KBase model GCF_000723425.2, a genome-scale metabolic model of Mycobacterium marinum E11. It holds 13 reactions and 25 genes.
The model file names no subsystems; reactions are grouped by the subsystem or pathway that their identifiers have in BiGG, VMH, KEGG or MetaCyc, so a group may be only a fragment of its pathway.

1. nitrite transport in via proton symport, reversible
   H+ [extracellular space] + Nitrite [extracellular space] <=> H+ [cytosol] + Nitrite [cytosol]
   Genes: MMARE11_RS02395 and MMARE11_RS20185 and MMARE11_RS20225 and MMARE11_RS17500 and MMARE11_RS09970 and MMARE11_RS02420

2. Cadmium-translocating P-type ATPase, EC 3.6.3.3, 3.6.3.46, 3.A.3.-.-
   H2O [cytosol] + ATP [cytosol] + Cd2+ [cytosol] => ADP [cytosol] + Phosphate [cytosol] + H+ [cytosol] + Cd2+ [extracellular space]
   Genes: MMARE11_RS10845 and MMARE11_RS01250 and MMARE11_RS01275 and MMARE11_RS01080 and MMARE11_RS23225 and MMARE11_RS12320

3. FMNH2-dependent monooxygenase (sulfoacetate)
   O2 + FMNH2 + Sulfoacetate => H2O + Glyoxalate + FMN + H+ + Sulfite  (cytosol)
   Genes: MMARE11_RS19905

4. iron (II) transport via ABC system
   H2O [cytosol] + ATP [cytosol] + Fe2+ [extracellular space] => ADP [cytosol] + Phosphate [cytosol] + H+ [cytosol] + Fe2+ [cytosol]
   Genes: feoB

5. phosphate-transporting ATPase, EC 3.6.3.27, 3.A.1.7.-, 7.3.2.1
   H2O [cytosol] + ATP [cytosol] + Phosphate [extracellular space] <=> ADP [cytosol] + 2 Phosphate [cytosol] + H+ [cytosol]
   Genes: pstS and pstS and pstA and pstS and pstB and pstC and pstC and pstA and pstS

6. zinc transport via ABC system, EC 3.A.1.15.-, 7.2.2.s
   H2O [cytosol] + ATP [cytosol] + Zn2+ [extracellular space] => ADP [cytosol] + Phosphate [cytosol] + Zn2+ [cytosol] + H+ [cytosol]
   Genes: MMARE11_RS24225 and MMARE11_RS24220 and MMARE11_RS24215

7. FMN-dependent monooxygenase (taurine), EC 1.14.14.5
   O2 + Taurine + FMNH2 => H2O + FMN + H+ + Sulfite + Aminoacetaldehyde  (cytosol)
   Genes: MMARE11_RS19905

8. sulfate-transporting ATPase, EC 3.6.3.25
   H2O [cytosol] + ATP [cytosol] + Sulfate [extracellular space] => ADP [cytosol] + Phosphate [cytosol] + Sulfate [cytosol] + H+ [cytosol]
   Genes: MMARE11_RS17900 and cysT and cysW and MMARE11_RS17915

9. ATP phosphohydrolase (ferric-ion-transporting), EC 3.6.3.30, 7.2.2.e
   H2O [cytosol] + ATP [cytosol] + fe3 [extracellular space] => ADP [cytosol] + Phosphate [cytosol] + H+ [cytosol] + fe3 [cytosol]

10. Mercury (Hg+2) ABC transporter
   H2O [cytosol] + ATP [cytosol] + Hg2+ [cytosol] => ADP [cytosol] + Phosphate [cytosol] + H+ [cytosol] + Hg2+ [extracellular space]
   Genes: MMARE11_RS10845 and MMARE11_RS01250 and MMARE11_RS01275 and MMARE11_RS01080 and MMARE11_RS23225 and MMARE11_RS12320

11. FMNH2-dependent monooxygenase (ethanesulfonate)
   O2 + FMNH2 + ethanesulfonate => H2O + FMN + H+ + Acetaldehyde + Sulfite  (cytosol)
   Genes: MMARE11_RS19905

12. thiosulfate transport via ABC system, EC 3.6.3.25, 7.3.2.d
   H2O [cytosol] + ATP [cytosol] + H2S2O3 [extracellular space] => ADP [cytosol] + Phosphate [cytosol] + H+ [cytosol] + H2S2O3 [cytosol]
   Genes: MMARE11_RS17915 or MMARE11_RS17900

13. FMNH2-dependent monooxygenase, EC 1.14.14.5
   O2 + FMNH2 + Isethionate => H2O + FMN + H+ + Sulfite + Glycolaldehyde  (cytosol)
   Genes: MMARE11_RS19905

Genes: MMARE11_RS02395, MMARE11_RS20185, MMARE11_RS20225, MMARE11_RS17500, MMARE11_RS09970, MMARE11_RS02420, MMARE11_RS10845, MMARE11_RS01250, MMARE11_RS01275, MMARE11_RS01080, MMARE11_RS23225, MMARE11_RS12320, MMARE11_RS19905, feoB, pstS, pstA, pstB, pstC, MMARE11_RS24225, MMARE11_RS24220, MMARE11_RS24215, MMARE11_RS17900, cysT, cysW, MMARE11_RS17915